Starch and sucrose metabolism in Sulfuritalea hydrogenivorans sk43H
Subsystem of KBase model GCF_000828635.1, a genome-scale metabolic model of Sulfuritalea hydrogenivorans sk43H. It holds 3 reactions and 4 genes.
The model file names no subsystems; reactions are grouped by the subsystem or pathway that their identifiers have in BiGG, VMH, KEGG or MetaCyc, so a group may be only a fragment of its pathway.

1. ATP:alpha-D-glucose-1-phosphate adenylyltransferase, EC 2.7.7.27
   ATP + Glucose-1-phosphate <-> PPi + ADPglucose  (cytosol)
   Genes: SUTH_RS15785

2. Trehalose-6-phosphate phosphohydrolase, EC 3.1.3.12
   H2O + Trehalose 6-phosphate -> Phosphate + TRHL  (cytosol)
   Genes: SUTH_RS10200

3. CTP:alpha-D-glucose-1-phosphate cytidylyltransferase, EC 2.7.7.33
   CTP + Glucose-1-phosphate <-> PPi + CDP-glucose  (cytosol)
   Genes: SUTH_RS13810 and SUTH_RS16680